A KEGG organism pathway
Organism: Cupriavidus basilensis (Prokaryotes > Bacteria > Betaproteobacteria > Cupriavidus) (part 5 of 10)
The steps and any description are KEGG's general ones. This genome's genes are matched to them by orthology.

[Reaction sequence 72 (genes listed for only part of it)]
6. Glutaryl-[acp] methyl ester <=> 3-Ketopimeloyl-[acp] methyl ester. Glutaryl-[acp] methyl ester + Malonyl-[acyl-carrier protein] <=> 3-Ketopimeloyl-[acp] methyl ester + CO2 + Acyl-carrier protein (R10119, EC 2.3.1.179, 2.3.1.41). Catalysed by 3-oxoacyl-[acyl-carrier-protein] synthase I: RR42_s2173; 3-oxoacyl-[acyl-carrier-protein] synthase II: RR42_m2860, RR42_s2170.
7. 3-Ketopimeloyl-[acp] methyl ester <=> 3-Hydroxypimeloyl-[acp] methyl ester. 3-Ketopimeloyl-[acp] methyl ester + NADPH + H+ <=> 3-Hydroxypimeloyl-[acp] methyl ester + NADP+ (R10120, EC 1.1.1.100). Catalysed by 3-oxoacyl-[acyl-carrier protein] reductase: RR42_m0987, RR42_m2862, RR42_m3332, RR42_m3418, RR42_m3594, RR42_s0196, RR42_s0217, RR42_s0885, RR42_s1513, RR42_s1868, RR42_s2171, RR42_s2324, RR42_s3162.
8. 3-Hydroxypimeloyl-[acp] methyl ester <=> Enoylpimeloyl-[acp] methyl ester. 3-Hydroxypimeloyl-[acp] methyl ester <=> Enoylpimeloyl-[acp] methyl ester + H2O (R10121, EC 4.2.1.59). Catalysed by 3-hydroxyacyl-[acyl-carrier-protein] dehydratase: RR42_m2392.
9. Enoylpimeloyl-[acp] methyl ester <=> Pimeloyl-[acyl-carrier protein] methyl ester. Enoylpimeloyl-[acp] methyl ester + NADPH + H+ <=> Pimeloyl-[acyl-carrier protein] methyl ester + NADP+ (R10122, EC 1.3.1.10). Catalysed by enoyl-[acyl-carrier protein] reductase I: RR42_m0787, RR42_m2717.
10. Pimeloyl-[acyl-carrier protein] methyl ester <=> Pimeloyl-[acyl-carrier protein]. Reaction R09725. No gene is listed for this step.

[Reaction sequence 73 (genes listed for only part of it)]
1. GTP <=> 2,5-Diamino-6-(5-phospho-D-ribosylamino)pyrimidin-4(3H)-one. GTP + 4 H2O <=> Formate + 2,5-Diamino-6-(5-phospho-D-ribosylamino)pyrimidin-4(3H)-one + 2 Orthophosphate (R00425, EC 3.5.4.25). Catalysed by GTP cyclohydrolase II: RR42_s1769; 3,4-dihydroxy 2-butanone 4-phosphate synthase / GTP cyclohydrolase II: RR42_m3169, RR42_s2353.
2. 2,5-Diamino-6-(5-phospho-D-ribosylamino)pyrimidin-4(3H)-one <=> 5-Amino-6-(5'-phosphoribosylamino)uracil. 2,5-Diamino-6-(5-phospho-D-ribosylamino)pyrimidin-4(3H)-one + H2O <=> 5-Amino-6-(5'-phosphoribosylamino)uracil + Ammonia (R03459, EC 3.5.4.26). Catalysed by diaminohydroxyphosphoribosylaminopyrimidine deaminase / 5-amino-6-(5-phosphoribosylamino)uracil reductase: RR42_m3167.
3. 5-Amino-6-(5'-phosphoribosylamino)uracil <=> 5-Amino-6-(5'-phospho-D-ribitylamino)uracil. 5-Amino-6-(5'-phospho-D-ribitylamino)uracil + NADP+ <=> 5-Amino-6-(5'-phosphoribosylamino)uracil + NADPH + H+ (R03458, EC 1.1.1.193). Catalysed by diaminohydroxyphosphoribosylaminopyrimidine deaminase / 5-amino-6-(5-phosphoribosylamino)uracil reductase: RR42_m3167.
4. 5-Amino-6-(5'-phospho-D-ribitylamino)uracil <=> 5-Amino-6-(1-D-ribitylamino)uracil. Reaction R07280. No gene is listed for this step.
5. New starting compound: D-Ribulose 5-phosphate <=> L-3,4-Dihydroxybutan-2-one 4-phosphate. D-Ribulose 5-phosphate <=> L-3,4-Dihydroxybutan-2-one 4-phosphate + Formate (R07281, EC 4.1.99.12). Catalysed by 3,4-dihydroxy 2-butanone 4-phosphate synthase / GTP cyclohydrolase II: RR42_m3169, RR42_s2353.
6. 5-Amino-6-(1-D-ribitylamino)uracil + L-3,4-Dihydroxybutan-2-one 4-phosphate <=> 6,7-Dimethyl-8-(D-ribityl)lumazine. 5-Amino-6-(1-D-ribitylamino)uracil + L-3,4-Dihydroxybutan-2-one 4-phosphate <=> 6,7-Dimethyl-8-(D-ribityl)lumazine + 2 H2O + Orthophosphate (R04457, EC 2.5.1.78). Catalysed by 6,7-dimethyl-8-ribityllumazine synthase: RR42_m3170, RR42_s3009.
7. 6,7-Dimethyl-8-(D-ribityl)lumazine <=> Riboflavin. 2 6,7-Dimethyl-8-(D-ribityl)lumazine <=> Riboflavin + 5-Amino-6-(1-D-ribitylamino)uracil (R00066, EC 2.5.1.9). Catalysed by riboflavin synthase: RR42_m3168.
8. Riboflavin <=> FMN. ATP + Riboflavin <=> ADP + FMN (R00549, EC 2.7.1.26). Catalysed by riboflavin kinase / FMN adenylyltransferase: RR42_m3474.
9. FMN <=> FAD. ATP + FMN <=> Diphosphate + FAD (R00161, EC 2.7.7.2). Catalysed by riboflavin kinase / FMN adenylyltransferase: RR42_m3474.

[Reaction sequence 74 (genes listed for only part of it)]
1. Chorismate <=> 4-Hydroxybenzoate. Reaction R01302 (RR42_m3595), as in step 1 of reaction sequence 18.
2. 4-Hydroxybenzoate + all-trans-Polyprenyl diphosphate <=> 4-Hydroxy-3-polyprenylbenzoate. Reaction R05000 (RR42_m3534), as in step 2 of reaction sequence 18.
3. 4-Hydroxy-3-polyprenylbenzoate <=> 2-Polyprenylphenol. Reaction R04985 (RR42_m3174, RR42_m3762, RR42_s1961), as in step 3 of reaction sequence 18.
4. 2-Polyprenylphenol <=> 2-Polyprenyl-6-hydroxyphenol. Reaction R08768. No gene is listed for this step.
5. 2-Polyprenyl-6-hydroxyphenol <=> 2-Polyprenyl-6-methoxyphenol. Reaction R08769 (RR42_m0917), as in step 5 of reaction sequence 18.
6. 2-Polyprenyl-6-methoxyphenol <=> 2-Methoxy-6-all-trans-polyprenyl-1,4-benzoquinol. 2-Polyprenyl-6-methoxyphenol + Oxygen <=> 2-Methoxy-6-all-trans-polyprenyl-1,4-benzoquinol + H2O (R12658, EC 1.14.13.-). Catalysed by 2-octaprenyl-6-methoxyphenol hydroxylase: RR42_m0562.
7. 2-Methoxy-6-all-trans-polyprenyl-1,4-benzoquinol <=> 5-Methoxy-2-methyl-3-(all-trans-polyprenyl)benzene-1,4-diol. Reaction R09737 (RR42_m0493), as in step 7 of reaction sequence 18.
8. 5-Methoxy-2-methyl-3-(all-trans-polyprenyl)benzene-1,4-diol <=> 3-Demethylubiquinol. 5-Methoxy-2-methyl-3-(all-trans-polyprenyl)benzene-1,4-diol + Reduced acceptor + Oxygen <=> 3-Demethylubiquinol + Acceptor + H2O (R12067, EC 1.14.99.60). Catalysed by 3-demethoxyubiquinol 3-hydroxylase: RR42_m3690.
9. 3-Demethylubiquinol <=> Ubiquinol. Reaction R12657 (RR42_m0917), as in step 9 of reaction sequence 18.

[Reaction sequence 75 (genes listed for only part of it)]
1. D-Glyceraldehyde 3-phosphate + Pyruvate <=> 1-Deoxy-D-xylulose 5-phosphate. Pyruvate + D-Glyceraldehyde 3-phosphate <=> 1-Deoxy-D-xylulose 5-phosphate + CO2 (R05636, EC 2.2.1.7). Catalysed by 1-deoxy-D-xylulose-5-phosphate synthase: RR42_m3051.
2. 1-Deoxy-D-xylulose 5-phosphate <=> 2-C-Methyl-D-erythritol 4-phosphate. 2-C-Methyl-D-erythritol 4-phosphate + NADP+ <=> 1-Deoxy-D-xylulose 5-phosphate + NADPH + H+ (R05688, EC 1.1.1.267). Catalysed by 1-deoxy-D-xylulose-5-phosphate reductoisomerase: RR42_m2397.
3. 2-C-Methyl-D-erythritol 4-phosphate <=> 4-(Cytidine 5'-diphospho)-2-C-methyl-D-erythritol. 2-C-Methyl-D-erythritol 4-phosphate + CTP <=> 4-(Cytidine 5'-diphospho)-2-C-methyl-D-erythritol + Diphosphate (R05633, EC 2.7.7.60). Catalysed by 2-C-methyl-D-erythritol 4-phosphate cytidylyltransferase: RR42_m1588.
4. 4-(Cytidine 5'-diphospho)-2-C-methyl-D-erythritol <=> 2-Phospho-4-(cytidine 5'-diphospho)-2-C-methyl-D-erythritol. 4-(Cytidine 5'-diphospho)-2-C-methyl-D-erythritol + ATP <=> 2-Phospho-4-(cytidine 5'-diphospho)-2-C-methyl-D-erythritol + ADP (R05634, EC 2.7.1.148). Catalysed by 4-diphosphocytidyl-2-C-methyl-D-erythritol kinase: RR42_m0413.
5. 2-Phospho-4-(cytidine 5'-diphospho)-2-C-methyl-D-erythritol <=> 2-C-Methyl-D-erythritol 2,4-cyclodiphosphate. 2-Phospho-4-(cytidine 5'-diphospho)-2-C-methyl-D-erythritol <=> 2-C-Methyl-D-erythritol 2,4-cyclodiphosphate + CMP (R05637, EC 4.6.1.12). Catalysed by 2-C-methyl-D-erythritol 2,4-cyclodiphosphate synthase: RR42_m1589.
6. 2-C-Methyl-D-erythritol 2,4-cyclodiphosphate <=> 1-Hydroxy-2-methyl-2-butenyl 4-diphosphate. 2-C-Methyl-D-erythritol 2,4-cyclodiphosphate + 2 Reduced ferredoxin <=> 1-Hydroxy-2-methyl-2-butenyl 4-diphosphate + H2O + 2 Oxidized ferredoxin (R08689, EC 1.17.7.1). Catalysed by (E)-4-hydroxy-3-methylbut-2-enyl-diphosphate synthase: RR42_m2663. Alternatively: 1-Hydroxy-2-methyl-2-butenyl 4-diphosphate + H2O + Oxidized flavodoxin <=> 2-C-Methyl-D-erythritol 2,4-cyclodiphosphate + Reduced flavodoxin (R10859, EC 1.17.7.3). Catalysed by (E)-4-hydroxy-3-methylbut-2-enyl-diphosphate synthase: RR42_m2663.
7. 1-Hydroxy-2-methyl-2-butenyl 4-diphosphate <=> Isopentenyl diphosphate. 1-Hydroxy-2-methyl-2-butenyl 4-diphosphate + 2 Reduced ferredoxin + 2 H+ <=> Isopentenyl diphosphate + 2 Oxidized ferredoxin + H2O (R05884, EC 1.17.7.4). Catalysed by 4-hydroxy-3-methylbut-2-en-1-yl diphosphate reductase: RR42_m3457, RR42_s2392.
8. Isopentenyl diphosphate <=> Dimethylallyl diphosphate. Reaction R01123. No gene is listed for this step.

[Reaction sequence 76 (genes listed for only part of it)]
1. L-Glutamyl-tRNA(Glu) <=> (S)-4-Amino-5-oxopentanoate. Reaction R04109 (RR42_m3757), as in step 2 of reaction sequence 8.
2. (S)-4-Amino-5-oxopentanoate <=> 5-Aminolevulinate. Reaction R02272 (RR42_m0876, RR42_m3217), as in step 3 of reaction sequence 8.
3. 5-Aminolevulinate <=> Porphobilinogen. Reaction R00036 (RR42_m3879), as in step 4 of reaction sequence 8.
4. Porphobilinogen <=> Hydroxymethylbilane. Reaction R00084 (RR42_m3239), as in step 5 of reaction sequence 8.
5. Hydroxymethylbilane <=> Uroporphyrinogen III. Reaction R03165 (RR42_m3238), as in step 6 of reaction sequence 8.
6. Uroporphyrinogen III <=> Coproporphyrinogen III. Reaction R03197 (RR42_m4100), as in step 7 of reaction sequence 8.
7. Coproporphyrinogen III <=> Coproporphyrin III. Coproporphyrinogen III + 3 Oxygen <=> Coproporphyrin III + 3 Hydrogen peroxide (R04178, EC 1.3.3.15). Catalysed by protoporphyrinogen/coproporphyrinogen III oxidase: RR42_s3283.
8. Coproporphyrin III <=> Fe-coproporphyrin III. Fe-coproporphyrin III + 2 H+ <=> Coproporphyrin III + Fe2+ (R11329, EC 4.99.1.9). Catalysed by protoporphyrin/coproporphyrin ferrochelatase: RR42_m1224.
9. Fe-coproporphyrin III <=> Heme. Reaction R11522. No gene is listed for this step.

[Reaction sequence 77 (genes listed for only part of it)]
1. Phenylacetic acid <=> Phenylacetyl-CoA. ATP + Phenylacetic acid + CoA <=> AMP + Diphosphate + Phenylacetyl-CoA (R02539, EC 6.2.1.30). Catalysed by phenylacetate-CoA ligase: RR42_m3719, RR42_s0613.
2. Phenylacetyl-CoA <=> 2-(1,2-Epoxy-1,2-dihydrophenyl)acetyl-CoA. Phenylacetyl-CoA + Oxygen + NADPH + H+ <=> 2-(1,2-Epoxy-1,2-dihydrophenyl)acetyl-CoA + H2O + NADP+ (R09838, EC 1.14.13.149). Catalysed by ring-1,2-phenylacetyl-CoA epoxidase subunit PaaA: RR42_s0607; ring-1,2-phenylacetyl-CoA epoxidase subunit PaaB: RR42_s0608; ring-1,2-phenylacetyl-CoA epoxidase subunit PaaC: RR42_s0609; ring-1,2-phenylacetyl-CoA epoxidase subunit PaaD: RR42_s0610; ring-1,2-phenylacetyl-CoA epoxidase subunit PaaE: RR42_s0611.
3. 2-(1,2-Epoxy-1,2-dihydrophenyl)acetyl-CoA <=> 2-Oxepin-2(3H)-ylideneacetyl-CoA (R09837, EC 5.3.3.18). Catalysed by 2-(1,2-epoxy-1,2-dihydrophenyl)acetyl-CoA isomerase: RR42_m2530, RR42_m3416, RR42_m3717, RR42_m4026, RR42_s0729, RR42_s3288.
4. 2-Oxepin-2(3H)-ylideneacetyl-CoA <=> 3-Oxo-5,6-dehydrosuberyl-CoA semialdehyde. Reaction R09836. No gene is listed for this step.
5. 3-Oxo-5,6-dehydrosuberyl-CoA semialdehyde <=> 3-Oxo-5,6-dehydrosuberyl-CoA. Reaction R09820. No gene is listed for this step.
6. 3-Oxo-5,6-dehydrosuberyl-CoA <=> 5-Carboxy-2-pentenoyl-CoA. 3-Oxo-5,6-dehydrosuberyl-CoA + CoA <=> 5-Carboxy-2-pentenoyl-CoA + Acetyl-CoA (R09839, EC 2.3.1.223). Catalysed by 2-(1,2-epoxy-1,2-dihydrophenyl)acetyl-CoA isomerase: RR42_m2530, RR42_m3416, RR42_m3717, RR42_m4026, RR42_s0729, RR42_s3288.
7. 5-Carboxy-2-pentenoyl-CoA <=> (3S)-3-Hydroxyadipyl-CoA. 5-Carboxy-2-pentenoyl-CoA + H2O <=> (3S)-3-Hydroxyadipyl-CoA (R06942, EC 4.2.1.17). Catalysed by enoyl-CoA hydratase: RR42_m3716.
8. (3S)-3-Hydroxyadipyl-CoA <=> 3-Oxoadipyl-CoA. (3S)-3-Hydroxyadipyl-CoA + NAD+ <=> 3-Oxoadipyl-CoA + NADH + H+ (R06941, EC 1.1.1.157). Catalysed by 3-hydroxybutyryl-CoA dehydrogenase: RR42_m0326, RR42_m1191, RR42_s0722, RR42_s2141, RR42_s2678.
9. 3-Oxoadipyl-CoA <=> Succinyl-CoA. Succinyl-CoA + Acetyl-CoA <=> CoA + 3-Oxoadipyl-CoA (R00829, EC 2.3.1.16). Catalysed by acetyl-CoA acyltransferase: RR42_m2070, RR42_m2234, RR42_s0906, RR42_s2322, RR42_s2328, RR42_s3249, RR42_m0517, RR42_m0620.

[Reaction sequence 78 (genes listed for only part of it)]
1. L-Tryptophan <=> L-Formylkynurenine. L-Tryptophan + Oxygen <=> L-Formylkynurenine (R00678, EC 1.13.11.11). Catalysed by tryptophan 2,3-dioxygenase: RR42_m3132.
2. L-Formylkynurenine <=> L-Kynurenine. L-Formylkynurenine + H2O <=> Formate + L-Kynurenine (R01959, EC 3.5.1.9). Catalysed by arylformamidase: RR42_m3427; arylformamidase: RR42_m3130.
3. L-Kynurenine <=> 3-Hydroxy-L-kynurenine. Reaction R01960. No gene is listed for this step.
4. 3-Hydroxy-L-kynurenine <=> 3-Hydroxyanthranilate. 3-Hydroxy-L-kynurenine + H2O <=> 3-Hydroxyanthranilate + L-Alanine (R02668, EC 3.7.1.3). Catalysed by kynureninase: RR42_m3131.
5. 3-Hydroxyanthranilate <=> 2-Amino-3-carboxymuconate semialdehyde. 3-Hydroxyanthranilate + Oxygen <=> 2-Amino-3-carboxymuconate semialdehyde (R02665, EC 1.13.11.6). Catalysed by 3-hydroxyanthranilate 3,4-dioxygenase: RR42_m1050.
6. 2-Amino-3-carboxymuconate semialdehyde <=> Quinolinate. Quinolinate + H2O <=> 2-Amino-3-carboxymuconate semialdehyde (R04293). Non-enzymatic.
7. Quinolinate <=> Nicotinate D-ribonucleotide. Reaction R03348 (RR42_m3463, RR42_s0086), as in step 3 of reaction sequence 21.
8. Nicotinate D-ribonucleotide <=> Deamino-NAD+. Reaction R03005 (RR42_m0976, RR42_m0306), as in step 4 of reaction sequence 21.
9. Deamino-NAD+ <=> NAD+. Reaction R00257 (RR42_s3022), as in step 5 of reaction sequence 21.

[Reaction sequence 79]
1. L-Glutamine <=> Carbamoyl phosphate. 2 ATP + L-Glutamine + HCO3- + H2O <=> 2 ADP + Orthophosphate + L-Glutamate + Carbamoyl phosphate (R00575, EC 6.3.5.5). Catalysed by carbamoyl-phosphate synthase large subunit: RR42_m2742; carbamoyl-phosphate synthase small subunit: RR42_m2744.
2. Carbamoyl phosphate <=> N-Carbamoyl-L-aspartate. Carbamoyl phosphate + L-Aspartate <=> Orthophosphate + N-Carbamoyl-L-aspartate (R01397, EC 2.1.3.2). Catalysed by aspartate carbamoyltransferase catalytic subunit: RR42_m3231.
3. N-Carbamoyl-L-aspartate <=> (S)-Dihydroorotate. (S)-Dihydroorotate + H2O <=> N-Carbamoyl-L-aspartate (R01993, EC 3.5.2.3). Catalysed by dihydroorotase: RR42_m0537, RR42_m3230.
4. (S)-Dihydroorotate <=> Orotate. (S)-Dihydroorotate + Quinone <=> Orotate + Hydroquinone (R01868, EC 1.3.5.2). Catalysed by dihydroorotate dehydrogenase: RR42_m1510.
5. Orotate + 5-Phospho-alpha-D-ribose 1-diphosphate <=> Orotidine 5'-phosphate. Orotidine 5'-phosphate + Diphosphate <=> Orotate + 5-Phospho-alpha-D-ribose 1-diphosphate (R01870, EC 2.4.2.10). Catalysed by orotate phosphoribosyltransferase: RR42_m0246.
6. Orotidine 5'-phosphate <=> UMP. Orotidine 5'-phosphate <=> UMP + CO2 (R00965, EC 4.1.1.23). Catalysed by orotidine-5'-phosphate decarboxylase: RR42_m3588.

[Reaction sequence 80 (genes listed for only part of it)]
1. L-Tryptophan <=> L-Formylkynurenine. Reaction R00678 (RR42_m3132), as in step 1 of reaction sequence 78.
2. L-Formylkynurenine <=> L-Kynurenine. Reaction R01959 (RR42_m3427, RR42_m3130), as in step 2 of reaction sequence 78.
3. L-Kynurenine <=> 3-Hydroxy-L-kynurenine. Reaction R01960. No gene is listed for this step.
4. 3-Hydroxy-L-kynurenine <=> 3-Hydroxyanthranilate. Reaction R02668 (RR42_m3131), as in step 4 of reaction sequence 78.
5. 3-Hydroxyanthranilate <=> 2-Amino-3-carboxymuconate semialdehyde. Reaction R02665 (RR42_m1050), as in step 5 of reaction sequence 78.
6. 2-Amino-3-carboxymuconate semialdehyde <=> 2-Aminomuconate semialdehyde. 2-Amino-3-carboxymuconate semialdehyde <=> 2-Aminomuconate semialdehyde + CO2 (R04323, EC 4.1.1.45). Catalysed by aminocarboxymuconate-semialdehyde decarboxylase: RR42_m1049.
7. 2-Aminomuconate semialdehyde <=> 2-Aminomuconate. 2-Aminomuconate semialdehyde + NAD+ + H2O <=> 2-Aminomuconate + H+ + NADH (R03889, EC 1.2.1.32). Catalysed by aminomuconate-semialdehyde/2-hydroxymuconate-6-semialdehyde dehydrogenase: RR42_m1056, RR42_s2485.

[Reaction sequence 81 (genes listed for only part of it)]
1. Sulfur-carrier protein <=> Adenylyl-[sulfur-carrier protein]. Reaction R07459. No gene is listed for this step.
2. Adenylyl-[sulfur-carrier protein] <=> Thiocarboxy-[sulfur-carrier protein]. Reaction R07461. No gene is listed for this step.
3. New starting compound: Glycine <=> Iminoglycine. Glycine + Oxygen <=> Iminoglycine + Hydrogen peroxide (R07463, EC 1.4.3.19). Catalysed by glycine oxidase: RR42_m0260.
4. 1-Deoxy-D-xylulose 5-phosphate + Iminoglycine + Thiocarboxy-[sulfur-carrier protein] <=> 2-[(2R,5Z)-2-Carboxy-4-methylthiazol-5(2H)-ylidene]ethyl phosphate. 1-Deoxy-D-xylulose 5-phosphate + Iminoglycine + Thiocarboxy-[sulfur-carrier protein] <=> 2-[(2R,5Z)-2-Carboxy-4-methylthiazol-5(2H)-ylidene]ethyl phosphate + Sulfur-carrier protein + 2 H2O (R10247, EC 2.8.1.10). Catalysed by thiazole synthase: RR42_m0262.
5. 2-[(2R,5Z)-2-Carboxy-4-methylthiazol-5(2H)-ylidene]ethyl phosphate <=> 2-(2-Carboxy-4-methylthiazol-5-yl)ethyl phosphate. Reaction R09977. No gene is listed for this step.
6. New starting compound: Aminoimidazole ribotide <=> 4-Amino-2-methyl-5-(phosphooxymethyl)pyrimidine. Aminoimidazole ribotide + S-Adenosyl-L-methionine <=> 4-Amino-2-methyl-5-(phosphooxymethyl)pyrimidine + 5'-Deoxyadenosine + L-Methionine + Formate + CO (R03472, EC 4.1.99.17). Catalysed by phosphomethylpyrimidine synthase: RR42_m0259.
7. 4-Amino-2-methyl-5-(phosphooxymethyl)pyrimidine <=> 4-Amino-5-hydroxymethyl-2-methylpyrimidine diphosphate. ATP + 4-Amino-2-methyl-5-(phosphooxymethyl)pyrimidine <=> ADP + 4-Amino-5-hydroxymethyl-2-methylpyrimidine diphosphate (R04509, EC 2.7.4.7). Catalysed by hydroxymethylpyrimidine/phosphomethylpyrimidine kinase: RR42_m0275.
8. 4-Amino-5-hydroxymethyl-2-methylpyrimidine diphosphate + 2-(2-Carboxy-4-methylthiazol-5-yl)ethyl phosphate <=> Thiamin monophosphate. 4-Amino-5-hydroxymethyl-2-methylpyrimidine diphosphate + 2-(2-Carboxy-4-methylthiazol-5-yl)ethyl phosphate <=> Thiamin monophosphate + Diphosphate + CO2 (R10712, EC 2.5.1.3). Catalysed by thiamine-phosphate pyrophosphorylase: RR42_m0263.
9. Thiamin monophosphate <=> Thiamin diphosphate. ATP + Thiamin monophosphate <=> ADP + Thiamin diphosphate (R00617, EC 2.7.4.16). Catalysed by thiamine-monophosphate kinase: RR42_m3585.

[Reaction sequence 82]
1. L-Valine <=> 3-Methyl-2-oxobutanoic acid. Reaction R01214 (RR42_s1046), as in step 5 of reaction sequence 9.
2. 3-Methyl-2-oxobutanoic acid <=> 2-Dehydropantoate. 5,10-Methylenetetrahydrofolate + 3-Methyl-2-oxobutanoic acid + H2O <=> Tetrahydrofolate + 2-Dehydropantoate (R01226, EC 2.1.2.11). Catalysed by 3-methyl-2-oxobutanoate hydroxymethyltransferase: RR42_m3511.
3. 2-Dehydropantoate <=> (R)-Pantoate. (R)-Pantoate + NADP+ <=> 2-Dehydropantoate + NADPH + H+ (R02472, EC 1.1.1.169). Catalysed by 2-dehydropantoate 2-reductase: RR42_m4156, RR42_s1321, RR42_s2213, RR42_s2546.
4. New starting compound: L-Aspartate <=> beta-Alanine. L-Aspartate <=> beta-Alanine + CO2 (R00489, EC 4.1.1.15). Catalysed by glutamate decarboxylase: RR42_m2166.
5. (R)-Pantoate + beta-Alanine <=> Pantothenate. ATP + (R)-Pantoate + beta-Alanine <=> AMP + Diphosphate + Pantothenate (R02473, EC 6.3.2.1). Catalysed by pantoate--beta-alanine ligase: RR42_m3271.

[Reaction sequence 83 (genes listed for only part of it)]
1. D-Erythrose 4-phosphate <=> 4-Phospho-D-erythronate. Reaction R01825. No gene is listed for this step.
2. 4-Phospho-D-erythronate <=> 2-Oxo-3-hydroxy-4-phosphobutanoate. Reaction R04210. No gene is listed for this step.
3. 2-Oxo-3-hydroxy-4-phosphobutanoate <=> O-Phospho-4-hydroxy-L-threonine. O-Phospho-4-hydroxy-L-threonine + 2-Oxoglutarate <=> 2-Oxo-3-hydroxy-4-phosphobutanoate + L-Glutamate (R05085, EC 2.6.1.52). Catalysed by phosphoserine aminotransferase: RR42_m0921.
4. O-Phospho-4-hydroxy-L-threonine <=> 2-Amino-3-oxo-4-phosphonooxybutyrate. O-Phospho-4-hydroxy-L-threonine + NAD+ <=> 2-Amino-3-oxo-4-phosphonooxybutyrate + NADH + H+ (R05681, EC 1.1.1.262). Catalysed by 4-hydroxythreonine-4-phosphate dehydrogenase: RR42_m0571, RR42_s0470.
5. 2-Amino-3-oxo-4-phosphonooxybutyrate <=> 3-Amino-2-oxopropyl phosphate. 2-Amino-3-oxo-4-phosphonooxybutyrate <=> 3-Amino-2-oxopropyl phosphate + CO2 (R07406, EC 1.1.1.262). Catalysed by 4-hydroxythreonine-4-phosphate dehydrogenase: RR42_m0571, RR42_s0470.
6. 3-Amino-2-oxopropyl phosphate <=> Pyridoxine phosphate. 3-Amino-2-oxopropyl phosphate + 1-Deoxy-D-xylulose 5-phosphate <=> Pyridoxine phosphate + Orthophosphate + 2 H2O (R05838, EC 2.6.99.2). Catalysed by pyridoxine 5-phosphate synthase: RR42_m2846.
7. Pyridoxine phosphate <=> Pyridoxal phosphate. Pyridoxine phosphate + Oxygen <=> Hydrogen peroxide + Pyridoxal phosphate (R00278, EC 1.4.3.5). Catalysed by pyridoxamine 5'-phosphate oxidase: RR42_m3118.

[Reaction sequence 84 (genes listed for only part of it)]
1. Xanthine <=> Urate. Reaction R02103 (RR42_m1104, RR42_m1103), as in step 7 of reaction sequence 31.
2. Urate <=> 5-Hydroxyisourate. Urate + NADH + H+ + Oxygen <=> 5-Hydroxyisourate + NAD+ + H2O (R09514, EC 1.14.13.113). Catalysed by FAD-dependent urate hydroxylase: RR42_m2178, RR42_m2450.
3. 5-Hydroxyisourate <=> 5-Hydroxy-2-oxo-4-ureido-2,5-dihydro-1H-imidazole-5-carboxylate. 5-Hydroxyisourate + H2O <=> 5-Hydroxy-2-oxo-4-ureido-2,5-dihydro-1H-imidazole-5-carboxylate (R06601, EC 3.5.2.17). Catalysed by 5-hydroxyisourate hydrolase: RR42_m1090.
4. 5-Hydroxy-2-oxo-4-ureido-2,5-dihydro-1H-imidazole-5-carboxylate <=> (S)-Allantoin. 5-Hydroxy-2-oxo-4-ureido-2,5-dihydro-1H-imidazole-5-carboxylate <=> (S)-Allantoin + CO2 (R06604, EC 4.1.1.97). Catalysed by 2-oxo-4-hydroxy-4-carboxy-5-ureidoimidazoline decarboxylase: RR42_m1086.
5. (S)-Allantoin <=> Allantoate. (S)-Allantoin + H2O <=> Allantoate (R02425, EC 3.5.2.5). Catalysed by allantoinase: RR42_s1967; allantoinase: RR42_m1087, RR42_m3339.
6. Allantoate <=> Urea. Reaction R02422. No gene is listed for this step.

[Reaction sequence 85 (genes listed for only part of it)]
1. Uracil <=> 5,6-Dihydrouracil. Reaction R00978 or R00977. No gene is listed for this step.
2. 5,6-Dihydrouracil <=> 3-Ureidopropionate. 5,6-Dihydrouracil + H2O <=> 3-Ureidopropionate (R02269, EC 3.5.2.2). Catalysed by dihydropyrimidinase: RR42_m0067, RR42_m3348.
3. 3-Ureidopropionate <=> beta-Alanine. 3-Ureidopropionate + H2O <=> beta-Alanine + CO2 + Ammonia (R00905, EC 3.5.1.6). Catalysed by beta-ureidopropionase / N-carbamoyl-L-amino-acid hydrolase: RR42_m0037, RR42_m1598, RR42_m1611, RR42_m1896, RR42_s0116, RR42_s1122, RR42_s1966.
4. New starting compound: Thymine <=> (R)-5,6-Dihydrothymine. Reaction R01415 or R11026. No gene is listed for this step.
5. (R)-5,6-Dihydrothymine <=> (R)-3-Ureidoisobutyrate. (R)-5,6-Dihydrothymine + H2O <=> (R)-3-Ureidoisobutyrate (R03055, EC 3.5.2.2). Catalysed by dihydropyrimidinase: RR42_m0067, RR42_m3348.
6. (R)-3-Ureidoisobutyrate <=> (R)-3-Amino-2-methylpropanoate. (R)-3-Ureidoisobutyrate + H2O <=> (R)-3-Amino-2-methylpropanoate + CO2 + Ammonia (R04666, EC 3.5.1.6). Catalysed by beta-ureidopropionase / N-carbamoyl-L-amino-acid hydrolase: RR42_m0037, RR42_m1598, RR42_m1611, RR42_m1896, RR42_s0116, RR42_s1122, RR42_s1966.

[Reaction sequence 86 (genes listed for only part of it)]
1. D-Glucuronate <=> D-Fructuronate. Reaction R01482. No gene is listed for this step.
2. D-Fructuronate <=> D-Mannonate. D-Mannonate + NAD+ <=> D-Fructuronate + NADH + H+ (R02454, EC 1.1.1.57). Catalysed by fructuronate reductase: RR42_s2975.
3. D-Mannonate <=> 2-Dehydro-3-deoxy-D-gluconate. D-Mannonate <=> 2-Dehydro-3-deoxy-D-gluconate + H2O (R05606, EC 4.2.1.8). Catalysed by mannonate dehydratase: RR42_s2976.
4. 2-Dehydro-3-deoxy-D-gluconate <=> 2-Dehydro-3-deoxy-6-phospho-D-gluconate. ATP + 2-Dehydro-3-deoxy-D-gluconate <=> ADP + 2-Dehydro-3-deoxy-6-phospho-D-gluconate (R01541, EC 2.7.1.45). Catalysed by 2-dehydro-3-deoxygluconokinase: RR42_s1685.
5. 2-Dehydro-3-deoxy-6-phospho-D-gluconate <=> Pyruvate + D-Glyceraldehyde 3-phosphate. Reaction R05605 (RR42_s1686), as in step 4 of reaction sequence 43.

[Reaction sequence 87 (genes listed for only part of it)]
1. Acetyl-CoA <=> Acetoacetyl-CoA. Reaction R00238 (RR42_m0176, RR42_m1540, RR42_m1546, RR42_m2070, RR42_m2123, RR42_m2234, RR42_s0721, RR42_s0855, RR42_s0906, RR42_s0941, RR42_s0956, RR42_s1087, RR42_s1319, RR42_s1335, RR42_s1515, RR42_s1586, RR42_s2322, RR42_s2328, RR42_s3249, RR42_m0517, RR42_m0620), as in step 28 of reaction sequence 2.
2. Acetoacetyl-CoA + Acetyl-CoA <=> (S)-3-Hydroxy-3-methylglutaryl-CoA. Reaction R01978. No gene is listed for this step.
3. (S)-3-Hydroxy-3-methylglutaryl-CoA <=> Acetoacetate + Acetyl-CoA. Reaction R01360 (RR42_m0192, RR42_m2514, RR42_m2686, RR42_s0919), as in step 8 of reaction sequence 13.
4. Acetoacetate <=> (R)-3-Hydroxybutanoate. (R)-3-Hydroxybutanoate + NAD+ <=> Acetoacetate + NADH + H+ (R01361, EC 1.1.1.30). Catalysed by 3-hydroxybutyrate dehydrogenase: RR42_m0248, RR42_m1356, RR42_m2161.
5. From the product of step 3: Acetoacetate <=> Acetone. Acetoacetate <=> Acetone + CO2 (R01366, EC 4.1.1.4). Catalysed by acetoacetate decarboxylase: RR42_m0247.

[Reaction sequence 88 (genes listed for only part of it)]
1. D-Glucose 1-phosphate <=> CDP-glucose. CTP + D-Glucose 1-phosphate <=> Diphosphate + CDP-glucose (R00956, EC 2.7.7.33). Catalysed by glucose-1-phosphate cytidylyltransferase: RR42_s0581.
2. CDP-glucose <=> CDP-4-dehydro-6-deoxy-D-glucose. CDP-glucose <=> CDP-4-dehydro-6-deoxy-D-glucose + H2O (R02426, EC 4.2.1.45). Catalysed by CDP-glucose 4,6-dehydratase: RR42_s0580.
3. CDP-4-dehydro-6-deoxy-D-glucose <=> CDP-4-dehydro-3,6-dideoxy-D-glucose. CDP-4-dehydro-3,6-dideoxy-D-glucose + NAD+ + H2O <=> CDP-4-dehydro-6-deoxy-D-glucose + NADH + H+ (R03391, EC 1.17.1.1). Catalysed by CDP-4-dehydro-6-deoxyglucose reductase, E3: RR42_m3450, RR42_s1363. Alternatively: CDP-4-dehydro-3,6-dideoxy-D-glucose + NADP+ + H2O <=> CDP-4-dehydro-6-deoxy-D-glucose + NADPH + H+ (R03392, EC 1.17.1.1). Catalysed by CDP-4-dehydro-6-deoxyglucose reductase, E3: RR42_m3450, RR42_s1363.
4. CDP-4-dehydro-3,6-dideoxy-D-glucose <=> CDP-abequose. Reaction R08711. No gene is listed for this step.

[Reaction sequence 89 (genes listed for only part of it)]
1. L-Arginine <=> Agmatine. L-Arginine <=> Agmatine + CO2 (R00566, EC 4.1.1.19). Catalysed by arginine decarboxylase: RR42_m3247.
2. Agmatine <=> Putrescine. Reaction R01157. No gene is listed for this step.
3. New starting compound: S-Adenosyl-L-methionine <=> S-Adenosylmethioninamine. S-Adenosyl-L-methionine + H+ <=> S-Adenosylmethioninamine + CO2 (R00178, EC 4.1.1.50). Catalysed by S-adenosylmethionine decarboxylase: RR42_m4047.
4. S-Adenosylmethioninamine + Putrescine <=> Spermidine. S-Adenosylmethioninamine + Putrescine <=> 5'-Methylthioadenosine + Spermidine (R01920, EC 2.5.1.16). Catalysed by spermidine synthase: RR42_m3578, RR42_m4052, RR42_s2654.

[Reaction sequence 90 (genes listed for only part of it)]
1. Putrescine <=> gamma-L-Glutamylputrescine. Reaction R07414. No gene is listed for this step.
2. gamma-L-Glutamylputrescine <=> gamma-Glutamyl-gamma-aminobutyraldehyde. gamma-L-Glutamylputrescine + H2O + Oxygen <=> gamma-Glutamyl-gamma-aminobutyraldehyde + Ammonia + Hydrogen peroxide (R07415, EC 1.4.3.-). Catalysed by gamma-glutamylputrescine oxidase: RR42_s0781.
3. gamma-Glutamyl-gamma-aminobutyraldehyde <=> 4-(L-gamma-Glutamylamino)butanoate. gamma-Glutamyl-gamma-aminobutyraldehyde + NAD+ + H2O <=> 4-(L-gamma-Glutamylamino)butanoate + NADH + H+ (R07417, EC 1.2.1.99). Catalysed by 4-(gamma-glutamylamino)butanal dehydrogenase: RR42_s0137, RR42_s1123. Alternatively: gamma-Glutamyl-gamma-aminobutyraldehyde + NADP+ + H2O <=> 4-(L-gamma-Glutamylamino)butanoate + NADPH + H+ (R07418, EC 1.2.1.99). Catalysed by 4-(gamma-glutamylamino)butanal dehydrogenase: RR42_s0137, RR42_s1123.
4. 4-(L-gamma-Glutamylamino)butanoate <=> 4-Aminobutanoate. Reaction R07419. No gene is listed for this step.

[Reaction sequence 91 (genes listed for only part of it)]
1. D-Ribulose 5-phosphate <=> D-Arabinose 5-phosphate. D-Arabinose 5-phosphate <=> D-Ribulose 5-phosphate (R01530, EC 5.3.1.13). Catalysed by arabinose-5-phosphate isomerase: RR42_m0432.
2. D-Arabinose 5-phosphate <=> 3-Deoxy-D-manno-octulosonate 8-phosphate. 3-Deoxy-D-manno-octulosonate 8-phosphate + Orthophosphate <=> Phosphoenolpyruvate + D-Arabinose 5-phosphate + H2O (R03254, EC 2.5.1.55). Catalysed by 2-dehydro-3-deoxyphosphooctonate aldolase (KDO 8-P synthase): RR42_m1273.
3. 3-Deoxy-D-manno-octulosonate 8-phosphate <=> 3-Deoxy-D-manno-octulosonate. Reaction R03350. No gene is listed for this step.
4. 3-Deoxy-D-manno-octulosonate <=> CMP-3-deoxy-D-manno-octulosonate. CTP + 3-Deoxy-D-manno-octulosonate <=> Diphosphate + CMP-3-deoxy-D-manno-octulosonate (R03351, EC 2.7.7.38). Catalysed by 3-deoxy-manno-octulosonate cytidylyltransferase (CMP-KDO synthetase): RR42_m0710.

[Reaction sequence 92 (genes listed for only part of it)]
1. Tetrahydrofolate <=> 5,10-Methylenetetrahydrofolate. Reaction R00945 (RR42_m3153), as in step 6 of reaction sequence 71.
2. 5,10-Methylenetetrahydrofolate <=> 5,10-Methenyltetrahydrofolate. 5,10-Methylenetetrahydrofolate + NADP+ <=> 5,10-Methenyltetrahydrofolate + NADPH (R01220, EC 1.5.1.5). Catalysed by methylenetetrahydrofolate dehydrogenase (NADP+) / methenyltetrahydrofolate cyclohydrolase: RR42_m1485.
3. 5,10-Methenyltetrahydrofolate <=> 10-Formyltetrahydrofolate. 5,10-Methenyltetrahydrofolate + H2O <=> 10-Formyltetrahydrofolate + H+ (R01655, EC 3.5.4.9). Catalysed by methylenetetrahydrofolate dehydrogenase (NADP+) / methenyltetrahydrofolate cyclohydrolase: RR42_m1485.
4. 10-Formyltetrahydrofolate <=> Tetrahydrofolate. Reaction R00943. No gene is listed for this step.

[Reaction sequence 93 (genes listed for only part of it)]
1. Pyruvate <=> (R)-2-Methylmalate. Reaction R07399. No gene is listed for this step.
2. (R)-2-Methylmalate <=> 2-Methylmaleate. (R)-2-Methylmalate <=> 2-Methylmaleate + H2O (R03896, EC 4.2.1.35). Catalysed by 3-isopropylmalate/(R)-2-methylmalate dehydratase large subunit: RR42_m0309, RR42_m2923, RR42_s0050, RR42_s0407, RR42_s0692, RR42_s2759; 3-isopropylmalate/(R)-2-methylmalate dehydratase small subunit: RR42_m0310, RR42_m2921, RR42_s0049, RR42_s0408, RR42_s0693.
3. 2-Methylmaleate <=> D-erythro-3-Methylmalate. 2-Methylmaleate + H2O <=> D-erythro-3-Methylmalate (R03898, EC 4.2.1.35). Catalysed by 3-isopropylmalate/(R)-2-methylmalate dehydratase large subunit: RR42_m0309, RR42_m2923, RR42_s0050, RR42_s0407, RR42_s0692, RR42_s2759; 3-isopropylmalate/(R)-2-methylmalate dehydratase small subunit: RR42_m0310, RR42_m2921, RR42_s0049, RR42_s0408, RR42_s0693.
4. D-erythro-3-Methylmalate <=> 2-Oxobutanoate. 2-Oxobutanoate + CO2 + NADH + H+ <=> D-erythro-3-Methylmalate + NAD+ (R00994, EC 1.1.1.85). Catalysed by 3-isopropylmalate dehydrogenase: RR42_m2920.

[Reaction sequence 94 (genes listed for only part of it)]
1. UDP-glucose <=> UDP-glucuronate. UDP-glucose + H2O + 2 NAD+ <=> UDP-glucuronate + 2 NADH + 2 H+ (R00286, EC 1.1.1.22). Catalysed by UDPglucose 6-dehydrogenase: RR42_m0932, RR42_m3223, RR42_s2597.
2. UDP-glucuronate <=> UDP-L-Ara4O. Reaction R07658. No gene is listed for this step.
3. UDP-L-Ara4O <=> UDP-L-Ara4N. Reaction R07659. No gene is listed for this step.
4. UDP-L-Ara4N <=> UDP-L-Ara4FN. Reaction R07660. No gene is listed for this step.
5. UDP-L-Ara4FN <=> Undecaprenyl phosphate alpha-L-Ara4FN. UDP-L-Ara4FN + di-trans,poly-cis-Undecaprenyl phosphate <=> Undecaprenyl phosphate alpha-L-Ara4FN + UDP (R07661, EC 2.4.2.53). Catalysed by undecaprenyl-phosphate 4-deoxy-4-formamido-L-arabinose transferase: RR42_s2113.
6. Undecaprenyl phosphate alpha-L-Ara4FN <=> Undecaprenyl phosphate alpha-L-Ara4N. Undecaprenyl phosphate alpha-L-Ara4FN + H2O <=> Undecaprenyl phosphate alpha-L-Ara4N + Formate (R07662, EC 3.5.1.-). Catalysed by undecaprenyl phosphate-alpha-L-ara4FN deformylase: RR42_s2116.

[Reaction sequence 95 (genes listed for only part of it)]
1. D-Glucose 1-phosphate <=> dTDP-glucose. Reaction R02328. No gene is listed for this step.

This pathway is Metabolic pathways - Cupriavidus basilensis.
KEGG pathway cbw01100
